# 2-Oxocarboxylic acid metabolism - Methylotenera versatilis
KEGG pathway meh01210
Organism: Methylotenera versatilis (Prokaryotes > Bacteria > Betaproteobacteria > Methylotenera)
The steps and any description are KEGG's general ones. This genome's genes are matched to them by orthology.
Class: Pathway map

2-Oxocarboxylic acids, also called 2-oxo acids and alpha-keto acids, are the most elementary set of metabolites that includes pyruvate (2-oxopropanoate), 2-oxobutanoate, oxaloacetate (2-oxosuccinate) and 2-oxoglutarate. This diagram illustrates the architecture of chain extension and modification reaction modules for 2-oxocarboxylic acids. The chain extension module RM001 is a tricarboxylic pathway where acetyl-CoA derived carbon is used to extend the chain length by one. The chain modification modules RM002 (including RM032) and RM033, together with a reductive amination step (RC00006 or RC00036), generate basic and branched-chain amino acids, respectively. The modification module RM030 is used in the biosynthesis of glucosinolates, a class of plant secondary metabolites, for conversion to oxime followed by addition of thio-glucose moiety. Furthermore, the chain extension from 2-oxoadipate to 2-oxosuberate is followed by coenzyme B biosynthesis in methonogenic archaea.

## Valine/isoleucine biosynthesis, pyruvate => valine / 2-oxobutanoate => isoleucine (module M00019, complete in this genome)
1) Pyruvate => (S)-2-Acetolactate. (S)-2-Acetolactate + CO2 <=> 2 Pyruvate (R00226, EC 2.2.1.6). Catalysed by acetolactate synthase I/II/III large subunit: M301_0631; acetolactate synthase I/III small subunit: M301_0630.
2) (S)-2-Acetolactate <=> 3-Hydroxy-3-methyl-2-oxobutanoic acid (R05071, EC 1.1.1.86). Catalysed by ketol-acid reductoisomerase: M301_0629.
3) 3-Hydroxy-3-methyl-2-oxobutanoic acid => (R)-2,3-Dihydroxy-3-methylbutanoate. (R)-2,3-Dihydroxy-3-methylbutanoate + NADP+ <=> 3-Hydroxy-3-methyl-2-oxobutanoic acid + NADPH + H+ (R04440, EC 1.1.1.86). Catalysed by ketol-acid reductoisomerase: M301_0629.
Alternative to steps 2-3: (S)-2-Acetolactate => (R)-2,3-Dihydroxy-3-methylbutanoate. (R)-2,3-Dihydroxy-3-methylbutanoate + NADP+ <=> (S)-2-Acetolactate + NADPH + H+ (R04439, EC 1.1.1.86). Catalysed by ketol-acid reductoisomerase: M301_0629.
4) (R)-2,3-Dihydroxy-3-methylbutanoate => 3-Methyl-2-oxobutanoic acid. (R)-2,3-Dihydroxy-3-methylbutanoate <=> 3-Methyl-2-oxobutanoic acid + H2O (R04441, EC 4.2.1.9). Catalysed by dihydroxy-acid dehydratase: M301_0382.
5) 3-Methyl-2-oxobutanoic acid <=> L-Valine. L-Valine + 2-Oxoglutarate <=> 3-Methyl-2-oxobutanoic acid + L-Glutamate (R01214, EC 2.6.1.42). Catalysed by branched-chain amino acid aminotransferase: M301_2151.
6) New starting compound: 2-Oxobutanoate => (S)-2-Aceto-2-hydroxybutanoate. Pyruvate + 2-Oxobutanoate <=> (S)-2-Aceto-2-hydroxybutanoate + CO2 (R08648, EC 2.2.1.6). Catalysed by acetolactate synthase I/II/III large subunit: M301_0631; acetolactate synthase I/III small subunit: M301_0630.
7) (S)-2-Aceto-2-hydroxybutanoate <=> (R)-3-Hydroxy-3-methyl-2-oxopentanoate (R05069, EC 1.1.1.86). Catalysed by ketol-acid reductoisomerase: M301_0629.
8) (R)-3-Hydroxy-3-methyl-2-oxopentanoate => (R)-2,3-Dihydroxy-3-methylpentanoate. (R)-2,3-Dihydroxy-3-methylpentanoate + NADP+ <=> (R)-3-Hydroxy-3-methyl-2-oxopentanoate + NADPH + H+ (R05068, EC 1.1.1.86). Catalysed by ketol-acid reductoisomerase: M301_0629.
9) (R)-2,3-Dihydroxy-3-methylpentanoate => (S)-3-Methyl-2-oxopentanoic acid. (R)-2,3-Dihydroxy-3-methylpentanoate <=> (S)-3-Methyl-2-oxopentanoic acid + H2O (R05070, EC 4.2.1.9). Catalysed by dihydroxy-acid dehydratase: M301_0382.
10) (S)-3-Methyl-2-oxopentanoic acid <=> L-Isoleucine. L-Isoleucine + 2-Oxoglutarate <=> (S)-3-Methyl-2-oxopentanoic acid + L-Glutamate (R02199, EC 2.6.1.42). Catalysed by branched-chain amino acid aminotransferase: M301_2151.

## Citrate cycle, first carbon oxidation, oxaloacetate => 2-oxoglutarate (module M00010, complete in this genome)
1) Oxaloacetate + Acetyl-CoA => Citrate. Citrate + CoA <=> Acetyl-CoA + H2O + Oxaloacetate (R00351, EC 2.3.3.1, 2.3.3.5). Catalysed by citrate synthase: M301_0102; 2-methylcitrate synthase: M301_0687.
2) Citrate => Isocitrate. Citrate <=> cis-Aconitate + H2O (R01325, EC 4.2.1.3). Catalysed by aconitate hydratase 2 / 2-methylisocitrate dehydratase: M301_0703. Then: Isocitrate <=> cis-Aconitate + H2O (R01900, EC 4.2.1.3). Catalysed by aconitate hydratase 2 / 2-methylisocitrate dehydratase: M301_0703. Alternatively: Citrate <=> Isocitrate (R01324, EC 4.2.1.3). Catalysed by aconitate hydratase 2 / 2-methylisocitrate dehydratase: M301_0703.
3) Isocitrate => 2-Oxoglutarate. Isocitrate + NADP+ <=> Oxalosuccinate + NADPH + H+ (R01899, EC 1.1.1.42). Catalysed by isocitrate dehydrogenase: M301_0605. Then: Oxalosuccinate <=> 2-Oxoglutarate + CO2 (R00268, EC 1.1.1.42). Catalysed by isocitrate dehydrogenase: M301_0605. Alternatively: Isocitrate + NADP+ <=> 2-Oxoglutarate + CO2 + NADPH + H+ (R00267, EC 1.1.1.42). Catalysed by isocitrate dehydrogenase: M301_0605.

## Ornithine biosynthesis, glutamate => ornithine (module M00028, complete in this genome)
1) L-Glutamate => N-Acetyl-L-glutamate. Acetyl-CoA + L-Glutamate <=> CoA + N-Acetyl-L-glutamate (R00259, EC 2.3.1.1). Catalysed by glutamate N-acetyltransferase / amino-acid N-acetyltransferase: M301_0520; amino-acid N-acetyltransferase: M301_2407.
2) N-Acetyl-L-glutamate => N-Acetyl-L-glutamate 5-phosphate. ATP + N-Acetyl-L-glutamate <=> ADP + N-Acetyl-L-glutamate 5-phosphate (R02649, EC 2.7.2.8). Catalysed by acetylglutamate kinase: M301_2408.
3) N-Acetyl-L-glutamate 5-phosphate => N-Acetyl-L-glutamate 5-semialdehyde. N-Acetyl-L-glutamate 5-semialdehyde + Orthophosphate + NADP+ <=> N-Acetyl-L-glutamate 5-phosphate + NADPH + H+ (R03443, EC 1.2.1.38). Catalysed by N-acetyl-gamma-glutamyl-phosphate reductase: M301_0094.
4) N-Acetyl-L-glutamate 5-semialdehyde => N-Acetylornithine. N-Acetylornithine + 2-Oxoglutarate <=> N-Acetyl-L-glutamate 5-semialdehyde + L-Glutamate (R02283, EC 2.6.1.11). Catalysed by acetylornithine/N-succinyldiaminopimelate aminotransferase: M301_0892.
5) N-Acetylornithine => L-Ornithine. N-Acetylornithine + L-Glutamate <=> L-Ornithine + N-Acetyl-L-glutamate (R02282, EC 2.3.1.35). Catalysed by glutamate N-acetyltransferase / amino-acid N-acetyltransferase: M301_0520.

## Leucine biosynthesis, 2-oxoisovalerate => 2-oxoisocaproate (module M00432, complete in this genome)
1) 3-Methyl-2-oxobutanoic acid + Acetyl-CoA => alpha-Isopropylmalate. alpha-Isopropylmalate + CoA <=> Acetyl-CoA + 3-Methyl-2-oxobutanoic acid + H2O (R01213, EC 2.3.3.13). Catalysed by 2-isopropylmalate synthase: M301_2349.
2) alpha-Isopropylmalate => (2R,3S)-3-Isopropylmalate. alpha-Isopropylmalate <=> 2-Isopropylmaleate + H2O (R03968, EC 4.2.1.33). Catalysed by 3-isopropylmalate/(R)-2-methylmalate dehydratase large subunit: M301_1169; 3-isopropylmalate/(R)-2-methylmalate dehydratase small subunit: M301_1171. Then: (2R,3S)-3-Isopropylmalate <=> 2-Isopropylmaleate + H2O (R04001, EC 4.2.1.33). Catalysed by 3-isopropylmalate/(R)-2-methylmalate dehydratase large subunit: M301_1169; 3-isopropylmalate/(R)-2-methylmalate dehydratase small subunit: M301_1171.
3) (2R,3S)-3-Isopropylmalate => 4-Methyl-2-oxopentanoate. (2R,3S)-3-Isopropylmalate + NAD+ <=> (2S)-2-Isopropyl-3-oxosuccinate + NADH + H+ (R04426, EC 1.1.1.85). Catalysed by 3-isopropylmalate dehydrogenase: M301_1172. Then: 4-Methyl-2-oxopentanoate + CO2 <=> (2S)-2-Isopropyl-3-oxosuccinate (R01652). Non-enzymatic.

## Isoleucine biosynthesis, pyruvate => 2-oxobutanoate (module M00535, partly present)
1) Pyruvate => (R)-2-Methylmalate. Reaction R07399. No gene is listed for this step.
2) (R)-2-Methylmalate => 2-Methylmaleate. (R)-2-Methylmalate <=> 2-Methylmaleate + H2O (R03896, EC 4.2.1.35). Catalysed by 3-isopropylmalate/(R)-2-methylmalate dehydratase large subunit: M301_1169; 3-isopropylmalate/(R)-2-methylmalate dehydratase small subunit: M301_1171.
3) 2-Methylmaleate => D-erythro-3-Methylmalate. 2-Methylmaleate + H2O <=> D-erythro-3-Methylmalate (R03898, EC 4.2.1.35). Catalysed by 3-isopropylmalate/(R)-2-methylmalate dehydratase large subunit: M301_1169; 3-isopropylmalate/(R)-2-methylmalate dehydratase small subunit: M301_1171.
4) D-erythro-3-Methylmalate => 2-Oxobutanoate. 2-Oxobutanoate + CO2 + NADH + H+ <=> D-erythro-3-Methylmalate + NAD+ (R00994, EC 1.1.1.85). Catalysed by 3-isopropylmalate dehydrogenase: M301_1172.

## Further reactions
L-Aspartate => 4-Phospho-L-aspartate. ATP + L-Aspartate <=> ADP + 4-Phospho-L-aspartate (R00480, EC 2.7.2.4). Catalysed by aspartate kinase: M301_2188.
4-Phospho-L-aspartate => L-Aspartate 4-semialdehyde. L-Aspartate 4-semialdehyde + Orthophosphate + NADP+ <=> 4-Phospho-L-aspartate + NADPH + H+ (R02291, EC 1.2.1.11). Catalysed by aspartate-semialdehyde dehydrogenase: M301_1173.
2-Oxoglutarate <=> L-Glutamate. L-Alanine + 2-Oxoglutarate <=> Pyruvate + L-Glutamate (R00258, EC 2.6.1.2). Catalysed by alanine-synthesizing transaminase: M301_1098.
Links 2-Oxoglutarate + L-Phenylalanine and L-Glutamate + Phenylpyruvate. L-Phenylalanine + 2-Oxoglutarate <=> Phenylpyruvate + L-Glutamate (R00694, EC 2.6.1.1). Catalysed by aspartate aminotransferase: M301_1439.
Links 2-Oxoglutarate + L-Tyrosine and L-Glutamate + 3-(4-Hydroxyphenyl)pyruvate. L-Tyrosine + 2-Oxoglutarate <=> 3-(4-Hydroxyphenyl)pyruvate + L-Glutamate (R00734, EC 2.6.1.1). Catalysed by aspartate aminotransferase: M301_1439.
2-Oxoglutarate => Succinyl-CoA. 2-Oxoglutarate + CoA + NAD+ <=> Succinyl-CoA + CO2 + NADH + H+ (R08549, EC 1.2.1.105). Catalysed by dihydrolipoyl dehydrogenase: M301_0676.
2-Oxoadipate => Glutaryl-CoA. 2-Oxoadipate + CoA + NAD+ <=> Glutaryl-CoA + CO2 + NADH + H+ (R01933, EC 1.2.1.-). Catalysed by dihydrolipoyl dehydrogenase: M301_0676.
Pyruvate => Acetyl-CoA. Pyruvate + CoA + NAD+ <=> Acetyl-CoA + CO2 + NADH + H+ (R00209, EC 1.2.1.104). Catalysed by pyruvate dehydrogenase E1 component: M301_0669; dihydrolipoyl dehydrogenase: M301_0676; pyruvate dehydrogenase E2 component (dihydrolipoyllysine-residue acetyltransferase): M301_0670.
3-Methyl-2-oxobutanoic acid => 2-Methylpropanoyl-CoA. 3-Methyl-2-oxobutanoic acid + CoA + NAD+ <=> 2-Methylpropanoyl-CoA + CO2 + NADH + H+ (R01210, EC 1.2.1.25). Catalysed by dihydrolipoyl dehydrogenase: M301_0676.
2-Oxobutanoate <=> (S)-2-Aminobutanoate. (S)-2-Aminobutanoate + 2-Oxoglutarate <=> 2-Oxobutanoate + L-Glutamate (R10991, EC 2.6.1.42). Catalysed by branched-chain amino acid aminotransferase: M301_2151.
(S)-3-Methyl-2-oxopentanoic acid => (S)-2-Methylbutanoyl-CoA. (S)-3-Methyl-2-oxopentanoic acid + CoA + NAD+ <=> (S)-2-Methylbutanoyl-CoA + CO2 + NADH + H+ (R03171, EC 1.2.1.25). Catalysed by dihydrolipoyl dehydrogenase: M301_0676.
Oxaloacetate <=> L-Aspartate. L-Aspartate + 2-Oxoglutarate <=> Oxaloacetate + L-Glutamate (R00355, EC 2.6.1.1). Catalysed by aspartate aminotransferase: M301_1439.
alpha-Isopropylmalate => (2R,3S)-3-Isopropylmalate. (2R,3S)-3-Isopropylmalate <=> alpha-Isopropylmalate (R10170, EC 4.2.1.33). Catalysed by 3-isopropylmalate/(R)-2-methylmalate dehydratase large subunit: M301_1169; 3-isopropylmalate/(R)-2-methylmalate dehydratase small subunit: M301_1171.
(2R,3S)-3-Isopropylmalate => 4-Methyl-2-oxopentanoate. (2R,3S)-3-Isopropylmalate + NAD+ <=> 4-Methyl-2-oxopentanoate + CO2 + NADH + H+ (R10052, EC 1.1.1.85). Catalysed by 3-isopropylmalate dehydrogenase: M301_1172.
4-Methyl-2-oxopentanoate <=> L-Leucine. L-Leucine + 2-Oxoglutarate <=> 4-Methyl-2-oxopentanoate + L-Glutamate (R01090, EC 2.6.1.42). Catalysed by branched-chain amino acid aminotransferase: M301_2151.
4-Methyl-2-oxopentanoate => 3-Methylbutanoyl-CoA. 4-Methyl-2-oxopentanoate + CoA + NAD+ <=> 3-Methylbutanoyl-CoA + CO2 + NADH + H+ (R01651, EC 1.2.1.25). Catalysed by dihydrolipoyl dehydrogenase: M301_0676.
2-(2'-Methylthio)ethylmalic acid <=> 3-(2'-Methylthio)ethylmalic acid (R08620, EC 4.2.1.170). Catalysed by 3-isopropylmalate/(R)-2-methylmalate dehydratase large subunit: M301_1169.
Links 2-Oxo-5-methylthiopentanoic acid and Homomethionine. 2-Oxo-5-methylthiopentanoic acid + L-Amino acid <=> Homomethionine + 2-Oxo acid (R08622, EC 2.6.1.-). Catalysed by branched-chain amino acid aminotransferase: M301_2151.
2-(3'-Methylthio)propylmalic acid <=> 3-(3'-Methylthio)propylmalic acid (R08624, EC 4.2.1.170). Catalysed by 3-isopropylmalate/(R)-2-methylmalate dehydratase large subunit: M301_1169.
Links 2-Oxo-6-methylthiohexanoic acid and Dihomomethionine. 2-Oxo-6-methylthiohexanoic acid + L-Amino acid <=> Dihomomethionine + 2-Oxo acid (R08626, EC 2.6.1.-). Catalysed by branched-chain amino acid aminotransferase: M301_2151.
2-(4'-Methylthio)butylmalic acid <=> 3-(4'-Methylthio)butylmalic acid (R08628, EC 4.2.1.170). Catalysed by 3-isopropylmalate/(R)-2-methylmalate dehydratase large subunit: M301_1169.
2-(5'-Methylthio)pentylmalic acid <=> 3-(5'-Methylthio)pentylmalic acid (R08634, EC 4.2.1.170). Catalysed by 3-isopropylmalate/(R)-2-methylmalate dehydratase large subunit: M301_1169.
2-(6'-Methylthio)hexylmalic acid <=> 3-(6'-Methylthio)hexylmalic acid (R08641, EC 4.2.1.170). Catalysed by 3-isopropylmalate/(R)-2-methylmalate dehydratase large subunit: M301_1169.
2-(7'-Methylthio)heptylmalic acid <=> 3-(7'-Methylthio)heptylmalic acid (R08645, EC 4.2.1.170). Catalysed by 3-isopropylmalate/(R)-2-methylmalate dehydratase large subunit: M301_1169.

## Modules complete in this genome
Valine/isoleucine biosynthesis, pyruvate => valine / 2-oxobutanoate => isoleucine (M00019)
Ornithine biosynthesis, glutamate => ornithine (M00028)
Citrate cycle, first carbon oxidation, oxaloacetate => 2-oxoglutarate (M00010)
Leucine biosynthesis, 2-oxoisovalerate => 2-oxoisocaproate (M00432)
Pyruvate oxidation, pyruvate => acetyl-CoA (M00307)
